Mycolic acid biosynthesis - Wigglesworthia glossinidia endosymbiont of Glossina brevipalpis
KEGG pathway wbr00074
Organism: Wigglesworthia glossinidia endosymbiont of Glossina brevipalpis (Prokaryotes > Bacteria > Enterobacteria > Wigglesworthia)
The steps and any description are KEGG's general ones. This genome's genes are matched to them by orthology.
Class: Metabolism > Lipid metabolism

Reactions
Malonyl-CoA + Acyl-carrier protein => Malonyl-[acyl-carrier protein]. Malonyl-CoA + Acyl-carrier protein <=> CoA + Malonyl-[acyl-carrier protein] (R01626, EC 2.3.1.39). Catalysed by [acyl-carrier-protein] S-malonyltransferase: fabD.
Apo-[acyl-carrier protein] => Acyl-carrier protein. CoA + Apo-[acyl-carrier protein] <=> Adenosine 3',5'-bisphosphate + Acyl-carrier protein (R01625, EC 2.7.8.7). Catalysed by holo-[acyl-carrier protein] synthase: acpS.

Other genes on the map
acpP: Fatty acid and phospholipid metabolism [K02078]
